Toluene degradation in Porphyromonas gingivalis
Subsystem of 837.134 (emmamglass/reconstructor), a genome-scale metabolic model of Porphyromonas gingivalis. It holds 4 reactions and 2 genes.
The model file names no subsystems; reactions are grouped by the subsystem or pathway that their identifiers have in BiGG, VMH, KEGG or MetaCyc, so a group may be only a fragment of its pathway.
Gene identifiers with a prefix, such as thc:TCCBUS3UF1_17280, appear to be sequence matches in KEGG and can belong to other species.

reaction | equation | compartment | EC | gene rule | PMID
rxn16084_c: Dienelactone Hydrolase | 2-Chloro-5-methyl-cis-dienelactone + H2O <=> 2-Chloro-5-methylmaleylacetate + H+ | cytosol | 3.1.1.45 | thc:TCCBUS3UF1_17280 | -
rxn16082_c: Dienelactone Hydrolase | 3-Chloro-2-methylmaleylacetate + H+ => 3-Chloro-2-methyldienelactone + H2O | cytosol | 3.1.1.45 | thc:TCCBUS3UF1_17280 | -
rxn02540_c: Toluene,NADPH:oxogen oxidoreductase (2-hydroxylating) | Toluol + NADPH + O2 + H+ => o-Cresol + H2O + NADP | cytosol | 1.14.13.7 | agu:AS4_16410 | -
rxn02577_c: o-Cresol,NADPH:oxogen oxidoreductase (2-hydroxylating) | NADPH + O2 + H+ + o-Cresol => 3-Methylcatechol + H2O + NADP | cytosol | 1.14.13.7 | agu:AS4_16410 | -

Genes: thc:TCCBUS3UF1_17280, agu:AS4_16410